Exchange/demand reaction in Bacteroides thetaiotaomicron
Subsystem of Bacteroides thetaiotaomicron VPI-5482 (cgj-tang/MAMBO_MCMC_run), a genome-scale metabolic model of Bacteroides thetaiotaomicron. It holds 87 reactions and 97 genes.
The model file names no subsystems; reactions are grouped by the subsystem or pathway that their identifiers have in BiGG, VMH, KEGG or MetaCyc, so a group may be only a fragment of its pathway.

1. DM atp(c) (DM_atp_c_)
   ATP + Water => ADP + proton + hydrogenphosphate  (cytosol)

2. DNA replication (dreplication)
   => DNA replication  (cytosol)
   Genes: 6666666.58896.peg.945 and 6666666.58896.peg.3664 and 6666666.58896.peg.4189 and 6666666.58896.peg.934 and 6666666.58896.peg.2394 and 6666666.58896.peg.1598 and 6666666.58896.peg.4072 and 6666666.58896.peg.3239 and 6666666.58896.peg.3019 and 6666666.58896.peg.2304 and 6666666.58896.peg.1717 and 6666666.58896.peg.691 and 6666666.58896.peg.1451 and 6666666.58896.peg.2943 and 6666666.58896.peg.939 and 6666666.58896.peg.3822

3. Protein biosynthesis (pbiosynthesis)
   => Protein biosynthesis  (cytosol)
   Genes: 6666666.58896.peg.2280 and 6666666.58896.peg.2899 and 6666666.58896.peg.2898 and 6666666.58896.peg.2903 and 6666666.58896.peg.2913 and 6666666.58896.peg.2324 and 6666666.58896.peg.3582 and 6666666.58896.peg.2901 and 6666666.58896.peg.2911 and 6666666.58896.peg.2912 and 6666666.58896.peg.1804 and 6666666.58896.peg.4126 and 6666666.58896.peg.444 and 6666666.58896.peg.4118 and (6666666.58896.peg.659 or 6666666.58896.peg.4966 or 6666666.58896.peg.4961) and 6666666.58896.peg.4602 and 6666666.58896.peg.2918 and 6666666.58896.peg.2907 and 6666666.58896.peg.3341 and 6666666.58896.peg.4130 and 6666666.58896.peg.2933 and 6666666.58896.peg.2891 and 6666666.58896.peg.1780 and 6666666.58896.peg.3453 and 6666666.58896.peg.1698 and 6666666.58896.peg.2896 and 6666666.58896.peg.4202 and 6666666.58896.peg.917 and 6666666.58896.peg.4128 and 6666666.58896.peg.2910 and 6666666.58896.peg.3957 and 6666666.58896.peg.4129 and 6666666.58896.peg.2924 and 6666666.58896.peg.963 and 6666666.58896.peg.446 and 6666666.58896.peg.4087 and 6666666.58896.peg.4600 and 6666666.58896.peg.2892 and 6666666.58896.peg.2914 and 6666666.58896.peg.2325 and (6666666.58896.peg.2906 or 6666666.58896.peg.5) and 6666666.58896.peg.2905 and 6666666.58896.peg.852 and 6666666.58896.peg.2919 and 6666666.58896.peg.3129 and 6666666.58896.peg.2909 and 6666666.58896.peg.2904 and 6666666.58896.peg.2900 and 6666666.58896.peg.2897 and 6666666.58896.peg.1964 and 6666666.58896.peg.4255 and 6666666.58896.peg.2939 and 6666666.58896.peg.4642 and 6666666.58896.peg.2925 and 6666666.58896.peg.2902 and 6666666.58896.peg.2977 and 6666666.58896.peg.2915 and 6666666.58896.peg.2908 and 6666666.58896.peg.3665 and 6666666.58896.peg.2890 and 6666666.58896.peg.2323 and 6666666.58896.peg.2923 and 6666666.58896.peg.3021 and 6666666.58896.peg.2916 and 6666666.58896.peg.2664 and 6666666.58896.peg.962 and 6666666.58896.peg.1351 and 6666666.58896.peg.2888 and 6666666.58896.peg.4601

4. RNA transcription (rtranscription)
   => RNA transcription  (cytosol)
   Genes: 6666666.58896.peg.2113 and 6666666.58896.peg.1396 and 6666666.58896.peg.3450 and 6666666.58896.peg.2889 and 6666666.58896.peg.938 and 6666666.58896.peg.2921 and 6666666.58896.peg.3588 and 6666666.58896.peg.2922 and 6666666.58896.peg.3637

Boundary reactions, cytosol, leaves the system: 4-Hydroxy-benzyl alcohol; 5-Methylthio-D-ribose; S-Adenosyl-4-methylthio-2-oxobutanoate; Biotin; cardiolipin (tetraoctadecanoyl, n-C18:0); cardiolipin (14-methyl-hexadecanoyl, anteiso-C17); cardiolipin (15-methyl-hexadecanoyl, iso-C17); 5-Deoxyadenosine; KDO(2)-lipid IV(A) with laurate; teichuronic acid (GlcA + GalNac, 45 repeating unit).

Boundary reactions, extracellular, leaves the system: 2-o-methylfucose (rare sugar in rhamnogalacturonan II); 2-O-methylxylose (rare sugar in rhamnogalacturonan II); 3-deoxy-d-lyxo-heptulosaric acid (rare sugar in rhamnogalacturonan II); protein-linked serine or threonine residue (O-glycosylation site); T antigen (core 1); Tn antigen; Tyr-194 of apo-glycogenin protein (primer for glycogen synthesis); Aceric acid (3-C-carboxy-5-deoxy-l-xylose) (rare sugar in rhamnogalacturonan II); Dimer GalNAc-GlcA; Dimer GalNAc-IdoA; Dimer GalNAc-IdoA2S; D-Apiose (rare sugar in rhamnogalacturonan II); Arabinotriose; Core 2; Core 3; Core 4; Core 5; Core 6; Core 7; Core 8; chondroitin sulfate A (GalNAc4S-GlcA) proteoglycan; Dimer GalNAc4S-GlcA; Not degradable product CSABCPASE_A/B, Gal4S-Gal-Xyl-L-Ser-protein; chondroitin sulfate B / dermatan sulfate (IdoA2S-GalNAc4S) proteoglycan; Dimer GalNAc4S-IdoA2S; chondroitin sulfate C (GalNAc6S-GlcA) proteoglycan; Dimer GalNAc6S-GlcA; Not degradable product CSABCPASE_C, Gal6S-Gal-Xyl-L-Ser-protein; disialyl-T antigen; F1alpha; Glucosamine 2,6-sulfate; glycogen, structure 2 (glycogenin-1,6-{7[1,4-Glc], 4[1,4-Glc]}); glycogen, structure 4 (glycogenin-1,6-{2[1,4-Glc], [1,4-Glc]}); glycogen, structure 5 (glycogenin-2[1,4-Glc]); GlcNAc-alpha-1,4-Core 1; GlcNAc-alpha-1,4-Core 2; hyaluronan; hyaluronan degradation product 1; hyaluronan biosynthesis, precursor 1; heparan sulfate proteoglycan; Product 1 HEPARL1_e, IdoA-GlcN2,6diS-GlcA-GlcN2,3,6triS; Product AS3TASE_HS2, GlcN2S-IdoA-GlcNAc-GlcA-Gal-Gal-Xyl-L-Ser (protein); Product GAM2STASE_HS3, GlcN-IdoA-GlcNAc-GlcA-Gal-Gal-Xyl-L-Ser (protein); Product GLCNACASE_HS2, GlcA-GlcNAc-IdoA-Gal-Gal-Xyl-L-Ser (protein); Product GLCAASE_HS, GlcNAc-IdoA-Gal-Gal-Xyl-L-Ser (protein); Product GLCNACASE_HS3, IdoA-Gal-Gal-Xyl-L-Ser (protein); Product IDOURASE_HS3, Gal-Gal-Xyl-L-Ser (protein); Product 2 HEPARL1_e, IdoA2S-GlcN2,6diS-IdoA2S-GlcNAc3S-GlcA-Gal-Gal-Xyl-L-Ser (protein); Product IDOURASE_HS1, GlcN2,6diS-GlcA-GlcN2,3,6triS; Product AS6TASE_HS1, GlcN2S-GlcA-GlcN2,3diS; Product AS3TASE_HS1, GlcN2S-GlcA-GlcN2S; Product GAM2STASE_HS2, GlcN-GlcA-GlcN; Product IS2TASE_HS1, IdoA-GlcN2,6diS-IdoA-GlcNAc3S-GlcA-Gal-Gal-Xyl-L-Ser (protein); Product IDOURASE_HS2, GlcN2,6diS-IdoA-GlcNAc3S-GlcA-Gal-Gal-Xyl-L-Ser (protein); Product AS6TASE_HS2, GlcN2S-IdoA-GlcNAc3S-GlcA-Gal-Gal-Xyl-L-Ser (protein); Undegradable product GALASE_HS, Xyl-L-Ser (protein); L-iduronate; Isocaproate; Isovalerate, 3-Methylbutanoate; Kestose (2 fru, 1 glc inulin-type fructo-oligosaccharide); Kestotetraose (3 fru, 1 glc inulin-type fructo-oligosaccharide); Levanbiose; Levantriose; Levantetraose; Alpha-mannan, yeast, has a MW of about 25000 (PMID: 5461381), equals ~ 140 mannose units. ID according to iMM904; Lead; Pectic galactan (potato), gal: arab-L: rmn: galur = 78: 9: 4: 9 (www.megazyme.com). Assumed to consist of 100 sugars per macromo... <Preview truncated at 128 characters>; sialyl-T antigen; sialyl-Tn antigen; starch, structure 2 (1,6-{2[1,4-Glc], [1,4-Glc]}).

Boundary reactions, extracellular, both ways: Wine rhamnogalacturonan II, MW ~ 5-10 kDa, 37% galur, 16% rmn, 3% fuc-L, 11% arab-L, 6% gal, 5% glcur, 4% 2omfuc, 3% 2omxyl, 6% ... <Preview truncated at 128 characters>.

Boundary reactions, cytosol, both ways: Reduced glutathione; Sulfur.

Genes: 6666666.58896.peg.945, 6666666.58896.peg.3664, 6666666.58896.peg.4189, 6666666.58896.peg.934, 6666666.58896.peg.2394, 6666666.58896.peg.1598, 6666666.58896.peg.4072, 6666666.58896.peg.3239, 6666666.58896.peg.3019, 6666666.58896.peg.2304, 6666666.58896.peg.1717, 6666666.58896.peg.691, 6666666.58896.peg.1451, 6666666.58896.peg.2943, 6666666.58896.peg.939, 6666666.58896.peg.3822, 6666666.58896.peg.2280, 6666666.58896.peg.2899, 6666666.58896.peg.2898, 6666666.58896.peg.2903, 6666666.58896.peg.2913, 6666666.58896.peg.2324, 6666666.58896.peg.3582, 6666666.58896.peg.2901, 6666666.58896.peg.2911, 6666666.58896.peg.2912, 6666666.58896.peg.1804, 6666666.58896.peg.4126, 6666666.58896.peg.444, 6666666.58896.peg.4118, 6666666.58896.peg.659, 6666666.58896.peg.4966, 6666666.58896.peg.4961, 6666666.58896.peg.4602, 6666666.58896.peg.2918, 6666666.58896.peg.2907, 6666666.58896.peg.3341, 6666666.58896.peg.4130, 6666666.58896.peg.2933, 6666666.58896.peg.2891, 6666666.58896.peg.1780, 6666666.58896.peg.3453, 6666666.58896.peg.1698, 6666666.58896.peg.2896, 6666666.58896.peg.4202, 6666666.58896.peg.917, 6666666.58896.peg.4128, 6666666.58896.peg.2910, 6666666.58896.peg.3957, 6666666.58896.peg.4129, 6666666.58896.peg.2924, 6666666.58896.peg.963, 6666666.58896.peg.446, 6666666.58896.peg.4087, 6666666.58896.peg.4600, 6666666.58896.peg.2892, 6666666.58896.peg.2914, 6666666.58896.peg.2325, 6666666.58896.peg.2906, 6666666.58896.peg.5, 6666666.58896.peg.2905, 6666666.58896.peg.852, 6666666.58896.peg.2919, 6666666.58896.peg.3129, 6666666.58896.peg.2909, 6666666.58896.peg.2904, 6666666.58896.peg.2900, 6666666.58896.peg.2897, 6666666.58896.peg.1964, 6666666.58896.peg.4255, 6666666.58896.peg.2939, 6666666.58896.peg.4642, 6666666.58896.peg.2925, 6666666.58896.peg.2902, 6666666.58896.peg.2977, 6666666.58896.peg.2915, 6666666.58896.peg.2908, 6666666.58896.peg.3665, 6666666.58896.peg.2890, 6666666.58896.peg.2323, 6666666.58896.peg.2923, 6666666.58896.peg.3021, 6666666.58896.peg.2916, 6666666.58896.peg.2664, 6666666.58896.peg.962, 6666666.58896.peg.1351, 6666666.58896.peg.2888, 6666666.58896.peg.4601, 6666666.58896.peg.2113, 6666666.58896.peg.1396, 6666666.58896.peg.3450, 6666666.58896.peg.2889, 6666666.58896.peg.938, 6666666.58896.peg.2921, 6666666.58896.peg.3588, 6666666.58896.peg.2922, 6666666.58896.peg.3637